Glycerophospholipid metabolism in Escherichia coli O26 H11 str CFSAN001629 (part 1 of 2)
Subsystem of AGORA2 Escherichia coli O26 H11 str CFSAN001629, a genome-scale metabolic model of Escherichia coli O26 H11 str CFSAN001629, version 2.01. It holds 191 reactions and 30 genes.

- 14-methyl-hexa-decanoyl-ACP + CoA <-> acyl carrier protein + fa12coa,Anteiso-C17:0 CoA Anteisoheptadecanoyl-CoA in the cytosol. 14-methyl-hexa-decanoyl-ACP[acyl-carrier-protein] transferase (EC 2.3.1.180), encoded by CFSAN001629_RS15870.
- 2-methylbutanoyl-CoA(4-) + acyl carrier protein <-> 2-methylbutanoyl-ACP,2-methylbutyryl-ACP + CoA in the cytosol. 2-methylbutanoyl-CoA[acyl-carrier-protein] transferase (EC 2.3.1.180), encoded by CFSAN001629_RS15870.
- 12-methyl-tetra-decanoyl-ACP + CoA <-> acyl carrier protein + fa4coa,Anteiso-C15:0 CoA Anteisopentadecanoyl-CoA in the cytosol. 12-methyl-tetra-decanoyl-ACP[acyl-carrier-protein] transferase (EC 2.3.1.180), encoded by CFSAN001629_RS15870.
- acyl carrier protein + isobutyryl-CoA(4-) <-> 2-methylpropionyl-ACP,isobutyryl-ACP + CoA in the cytosol. 2-methylpropionyl-CoA[acyl-carrier-protein] transferase (EC 2.3.1.180), encoded by CFSAN001629_RS15870.
- 14-methyl-pentadecanoyl-ACP + CoA <-> acyl carrier protein + fa6coa,Iso-C16:0 CoA Isohexadecanoyl-CoA in the cytosol. 14-methyl-pentadecanoyl-ACP[acyl-carrier-protein] transferase (EC 2.3.1.180), encoded by CFSAN001629_RS15870.
- 15-methyl-hexa-decanoyl-ACP + CoA <-> acyl carrier protein + fa11coa, Iso-C17:0 CoA Isoheptadecanoyl-CoA in the cytosol. 15-methyl-hexa-decanoyl-ACP[acyl-carrier-protein] transferase (EC 2.3.1.180), encoded by CFSAN001629_RS15870.
- 13-methyl-tetra-decanoyl-ACP + CoA <-> acyl carrier protein + fa3coa,Iso-C15:0 CoA Isopentadecanoyl-CoA in the cytosol. 13-methyl-tetra-decanoyl-ACP[acyl-carrier-protein] transferase (EC 2.3.1.180), encoded by CFSAN001629_RS15870.
- 12-methyl-tridecanoyl-ACP + CoA <-> acyl carrier protein + fa1coa,Iso-C14:0 CoA Isotetradecanoyl-CoA in the cytosol. 12-methyl-tridecanoyl-ACP[acyl-carrier-protein] transferase (EC 2.3.1.180), encoded by CFSAN001629_RS15870.
- acyl carrier protein + Isovaleryl-CoA <-> 3-methylbutanoyl-ACP,isovaleryl-ACP + CoA in the cytosol. 3-methylbutanoyl-CoA[acyl-carrier-protein] transferase (EC 2.3.1.180), encoded by CFSAN001629_RS15870.
- CoA + Palmitoyl-ACP (n-C16:0ACP) <-> acyl carrier protein + Palmitoyl-CoA (n-C16:0CoA) in the cytosol. hexadecanoyl-ACP[acyl-carrier-protein] transferase (EC 2.3.1.180), encoded by CFSAN001629_RS15870.
- CoA + Octadecanoyl-ACP (n-C18:0ACP) <-> acyl carrier protein + Stearoyl-CoA (n-C18:0CoA) in the cytosol. stearyl-ACP[acyl-carrier-protein] transferase (EC 2.3.1.180), encoded by CFSAN001629_RS15870.
- CoA + Myristoyl-ACP (n-C14:0ACP) <-> acyl carrier protein + Tetradecanoyl-CoA (n-C14:0CoA) in the cytosol. tetradecanoyl-ACP[acyl-carrier-protein] transferase (EC 2.3.1.180), encoded by CFSAN001629_RS15870.
- 1-tetradecanoyl-sn-glycerol 3-phosphate + Tetradecanoyl-CoA (n-C14:0CoA) -> CoA + 1,2-ditetradecanoyl-sn-glycerol 3-phosphate in the cytosol. myristoyl-1-acylglycerol-3-phosphate O-acyltransferase (EC 2.3.1.51), encoded by CFSAN001629_RS25960.
- CTP + H+ + 1,2-ditetradecanoyl-sn-glycerol 3-phosphate -> CDP-1,2-ditetradecanoylglycerol + Diphosphate in the cytosol. CDP-diacylglycerol synthetase (n-C14:0) (EC 2.7.7.41), encoded by CFSAN001629_RS25005 or CFSAN001629_RS17115.
- CDP-1,2-ditetradecanoylglycerol + H2O -> CMP + 2 H+ + 1,2-ditetradecanoyl-sn-glycerol 3-phosphate in the cytosol. CDP-Diacylglycerol pyrophostatase (n-C14:0) (EC 3.6.1.26), encoded by CFSAN001629_RS03265.
- CDP-1,2-ditetradecanoylglycerol + Glycerol 3-phosphate -> CMP + H+ + Phosphatidylglycerophosphate (ditetradecanoyl, n-C14:0) in the cytosol. Phosphatidylglycerol synthase (n-C14:0) (EC 2.7.8.5), encoded by CFSAN001629_RS17110 or CFSAN001629_RS04595.
- H2O + Phosphatidylglycerophosphate (ditetradecanoyl, n-C14:0) -> Phosphatidylglycerol (ditetradecanoyl, n-C14:0) + phosphate in the cytosol. phosphatidylglycerol phosphate phosphatase (n-C14:0) (EC 3.1.3.27), encoded by CFSAN001629_RS21565 or CFSAN001629_RS10570.
- 2 Phosphatidylglycerol (ditetradecanoyl, n-C14:0) <-> cardiolipin (tetratetradecanoyl, n-C14:0) + Glycerol in the cytosol. myristoyl-cardiolipin synthase (EC 2.7.8.-), encoded by CFSAN001629_RS05010 or CFSAN001629_RS25745.
- 2 Phosphatidylglycerol (dihexadecanoyl, n-C16:0) <-> cardiolipin (tetrahexadecanoyl, n-C16:0) + Glycerol in the cytosol. palmitoyl-cardiolipin synthase (EC 2.7.8.-), encoded by CFSAN001629_RS25745 or CFSAN001629_RS05010.
- 2 Phosphatidylglycerol (dioctadecanoyl, n-C18:0) <-> cardiolipin (tetraoctadecanoyl, n-C18:0) + Glycerol in the cytosol. stearoyl-cardiolipin synthase (EC 2.7.8.-), encoded by CFSAN001629_RS25745 or CFSAN001629_RS05010.
- 2 Phosphatidylglycerol (12-methyl-tetradecanoyl, anteiso-C15) <-> cardiolipin (12-methyl-tetradecanoyl, anteiso-C15) + Glycerol in the cytosol. anteisopentadecanoyl-cardiolipin synthase (EC 2.7.8.-), encoded by CFSAN001629_RS25745 or CFSAN001629_RS05010.
- 2 Phosphatidylglycerol (14-methyl-hexadecanoyl, anteiso-C17) <-> cardiolipin (14-methyl-hexadecanoyl, anteiso-C17) + Glycerol in the cytosol. anteisoheptadecanoyl-cardiolipin synthase (EC 2.7.8.-), encoded by CFSAN001629_RS25745 or CFSAN001629_RS05010.
- 2 Phosphatidylglycerol (12-methyltridecanoyl, iso-C14) <-> cardiolipin (12-methyl-tridecanoyl, iso-C14) + Glycerol in the cytosol. isotetradecanoyl-cardiolipin synthase (EC 2.7.8.-), encoded by CFSAN001629_RS25745 or CFSAN001629_RS05010.
- 2 Phosphatidylglycerol (13-methyltetradecanoyl, iso-C15) <-> cardiolipin (13-methyl-tetradecanoyl, iso-C15) + Glycerol in the cytosol. isopentadecanoyl-cardiolipin synthase (EC 2.7.8.-), encoded by CFSAN001629_RS25745 or CFSAN001629_RS05010.
- 2 Phosphatidylglycerol (14-methylpentadecanoyl, iso-C16) <-> cardiolipin (14-methyl-pentadecanoyl, iso-C16) + Glycerol in the cytosol. isohexadecanoyl-cardiolipin synthase (EC 2.7.8.-), encoded by CFSAN001629_RS25745 or CFSAN001629_RS05010.
- 2 Phosphatidylglycerol (15-methyl-hexadecanoyl, iso-C17) <-> cardiolipin (15-methyl-hexadecanoyl, iso-C17) + Glycerol in the cytosol. isoheptadecanoyl-cardiolipin synthase (EC 2.7.8.-), encoded by CFSAN001629_RS05010 or CFSAN001629_RS25745.
- Glycerol + NAD+ -> glycerone + H+ + NADH in the cytosol. Glycerol dehydrogenase (EC 1.1.1.6), encoded by CFSAN001629_RS13685 or CFSAN001629_RS16520.
- ATP + Glycerol -> ADP + Glycerol 3-phosphate + H+ in the cytosol. Glycerol Kinase (EC 2.7.1.30), encoded by CFSAN001629_RS03305.
- Dodecanoyl-ACP (n-C12:0ACP) + Glycerol 3-phosphate -> 1-acyl-sn-glycerol 3-phosphate(2-) + acyl carrier protein in the cytosol. glycerol-3-phosphate acyltransferase (C12:0) (EC 2.3.1.15), encoded by CFSAN001629_RS11875 or (CFSAN001629_RS15880 and CFSAN001629_RS26145).
- 1-acyl-sn-glycerol 3-phosphate(2-) + Dodecanoyl-ACP (n-C12:0ACP) -> acyl carrier protein + 1,2-didodecanoyl-sn-glycerol 3-phosphate in the cytosol. 1-tetradecanoyl-sn-glycerol 3-phosphate O-acyltransferase (n-C12:0) (EC 2.3.1.51), encoded by CFSAN001629_RS25960.
- CTP + H+ + 1,2-didodecanoyl-sn-glycerol 3-phosphate -> CDP-1,2-didodecanoylglycerol + Diphosphate in the cytosol. CDP-diacylglycerol synthetase (n-C12:0) (EC 2.7.7.41), encoded by CFSAN001629_RS25005 or CFSAN001629_RS17115.
- CDP-1,2-didodecanoylglycerol + H2O -> CMP + 2 H+ + 1,2-didodecanoyl-sn-glycerol 3-phosphate in the cytosol. CDP-Diacylglycerol pyrophostatase (n-C12:0) (EC 3.6.1.26), encoded by CFSAN001629_RS03265.
- CDP-1,2-didodecanoylglycerol + Glycerol 3-phosphate -> CMP + H+ + Phosphatidylglycerophosphate (didodecanoyl, n-C12:0) in the cytosol. Phosphatidylglycerol synthase (n-C12:0) (EC 2.7.8.5), encoded by CFSAN001629_RS17110 or CFSAN001629_RS04595.
- H2O + Phosphatidylglycerophosphate (didodecanoyl, n-C12:0) -> Phosphatidylglycerol (didodecanoyl, n-C12:0) + phosphate in the cytosol. phosphatidylglycerol phosphate phosphatase (n-C14:0) (EC 3.1.3.27), encoded by CFSAN001629_RS21565 or CFSAN001629_RS10570.
- CDP-1,2-didodecanoylglycerol + L-serine -> CMP + H+ + phosphatidylserine (didodecanoyl, n-C12:0) in the cytosol. Phosphatidylserine syntase (n-C12:0) (EC 2.7.8.8), encoded by CFSAN001629_RS00120.
- H+ + phosphatidylserine (didodecanoyl, n-C12:0) -> CO2 + phosphatidylethanolamine (didodecanoyl, n-C12:0) in the cytosol. Phosphatidylserine decarboxylase (n-C12:0) (EC 4.1.1.65), encoded by CFSAN001629_RS13345.
- 1-acyl-sn-glycerol 3-phosphate(2-) + H2O -> laurate + Glycerol 3-phosphate + H+ in the cytosol. Lysophospholipase L1 (2-acylglycerophosphotidate, n-C12:0) (EC 3.1.1.5), encoded by CFSAN001629_RS26490.
- Glycerol 3-phosphate + Myristoyl-ACP (n-C14:0ACP) -> 1-tetradecanoyl-sn-glycerol 3-phosphate + acyl carrier protein in the cytosol. glycerol-3-phosphate acyltransferase (C14:0) (EC 2.3.1.15), encoded by CFSAN001629_RS11875 or (CFSAN001629_RS15880 and CFSAN001629_RS26145).
- 1-tetradecanoyl-sn-glycerol 3-phosphate + Myristoyl-ACP (n-C14:0ACP) -> acyl carrier protein + 1,2-ditetradecanoyl-sn-glycerol 3-phosphate in the cytosol. 1-tetradecanoyl-sn-glycerol 3-phosphate O-acyltransferase (n-C14:0) (EC 2.3.1.51), encoded by CFSAN001629_RS25960.
- 1-tetradecanoyl-sn-glycerol 3-phosphate + H2O -> Glycerol 3-phosphate + H+ + tetradecanoate (n-C14:0) in the cytosol. Lysophospholipase L1 (2-acylglycerophosphotidate, n-C14:0) (EC 3.1.1.5), encoded by CFSAN001629_RS26490.
- Glycerol 3-phosphate + cis-tetradec-7-enoyl-[acyl-carrier protein] (n-C14:1) -> 1-tetradec-7-enoyl-sn-glycerol 3-phosphate + acyl carrier protein in the cytosol. glycerol-3-phosphate acyltransferase (C14:1) (EC 2.3.1.15), encoded by CFSAN001629_RS11875 or (CFSAN001629_RS15880 and CFSAN001629_RS26145).
- 1-tetradec-7-enoyl-sn-glycerol 3-phosphate + cis-tetradec-7-enoyl-[acyl-carrier protein] (n-C14:1) -> acyl carrier protein + 1,2-ditetradec-7-enoyl-sn-glycerol 3-phosphate in the cytosol. 1-tetradec-7-enoyl-sn-glycerol 3-phosphate O-acyltransferase (n-C14:1) (EC 2.3.1.51), encoded by CFSAN001629_RS25960.
- CTP + H+ + 1,2-ditetradec-7-enoyl-sn-glycerol 3-phosphate -> CDP-1,2-ditetradec-7-enoylglycerol + Diphosphate in the cytosol. CDP-diacylglycerol synthetase (n-C14:1) (EC 2.7.7.41), encoded by CFSAN001629_RS25005 or CFSAN001629_RS17115.
- CDP-1,2-ditetradec-7-enoylglycerol + H2O -> CMP + 2 H+ + 1,2-ditetradec-7-enoyl-sn-glycerol 3-phosphate in the cytosol. CDP-Diacylglycerol pyrophostatase (n-C14:1) (EC 3.6.1.26), encoded by CFSAN001629_RS03265.
- CDP-1,2-ditetradec-7-enoylglycerol + Glycerol 3-phosphate -> CMP + H+ + Phosphatidylglycerophosphate (ditetradec-7-enoyl, n-C14:1) in the cytosol. Phosphatidylglycerol synthase (n-C14:1) (EC 2.7.8.5), encoded by CFSAN001629_RS17110 or CFSAN001629_RS04595.
- H2O + Phosphatidylglycerophosphate (ditetradec-7-enoyl, n-C14:1) -> Phosphatidylglycerol (ditetradec-7-enoyl, n-C14:1) + phosphate in the cytosol. phosphatidylglycerol phosphate phosphatase (n-C14:1) (EC 3.1.3.27), encoded by CFSAN001629_RS21565 or CFSAN001629_RS10570.
- CDP-1,2-ditetradec-7-enoylglycerol + L-serine -> CMP + H+ + phosphatidylserine (ditetradec-7-enoyl, n-C14:1) in the cytosol. Phosphatidylserine syntase (n-C14:1) (EC 2.7.8.8), encoded by CFSAN001629_RS00120.
- H+ + phosphatidylserine (ditetradec-7-enoyl, n-C14:1) -> CO2 + phosphatidylethanolamine (ditetradec-7-enoyl, n-C14:1) in the cytosol. Phosphatidylserine decarboxylase (n-C14:1) (EC 4.1.1.65), encoded by CFSAN001629_RS13345.
- 1-tetradec-7-enoyl-sn-glycerol 3-phosphate + H2O -> Glycerol 3-phosphate + H+ + tetradecenoate (n-C14:1) in the cytosol. Lysophospholipase L1 (2-acylglycerophosphotidate, n-C14:1) (EC 3.1.1.5), encoded by CFSAN001629_RS26490.
- Glycerol 3-phosphate + Palmitoyl-ACP (n-C16:0ACP) -> 1-hexadecanoyl-sn-glycerol 3-phosphate + acyl carrier protein in the cytosol. glycerol-3-phosphate acyltransferase (C16:0) (EC 2.3.1.15), encoded by CFSAN001629_RS11875 or (CFSAN001629_RS26145 and CFSAN001629_RS15880).
- 1-hexadecanoyl-sn-glycerol 3-phosphate + Palmitoyl-CoA (n-C16:0CoA) -> CoA + 1,2-dihexadecanoyl-sn-glycerol 3-phosphate in the cytosol. palmitoyl-1-acylglycerol-3-phosphate O-acyltransferase (EC 2.3.1.51), encoded by CFSAN001629_RS25960.
- CTP + H+ + 1,2-dihexadecanoyl-sn-glycerol 3-phosphate -> CDP-1,2-dihexadecanoylglycerol + Diphosphate in the cytosol. CDP-diacylglycerol synthetase (n-C16:0) (EC 2.7.7.41), encoded by CFSAN001629_RS25005 or CFSAN001629_RS17115.
- CDP-1,2-dihexadecanoylglycerol + H2O -> CMP + 2 H+ + 1,2-dihexadecanoyl-sn-glycerol 3-phosphate in the cytosol. CDP-Diacylglycerol pyrophostatase (n-C16:0) (EC 3.6.1.26), encoded by CFSAN001629_RS03265.
- CDP-1,2-dihexadecanoylglycerol + Glycerol 3-phosphate -> CMP + H+ + Phosphatidylglycerophosphate (dihexadecanoyl, n-C16:0) in the cytosol. Phosphatidylglycerol synthase (n-C16:0) (EC 2.7.8.5), encoded by CFSAN001629_RS04595 or CFSAN001629_RS17110.
- H2O + Phosphatidylglycerophosphate (dihexadecanoyl, n-C16:0) -> Phosphatidylglycerol (dihexadecanoyl, n-C16:0) + phosphate in the cytosol. phosphatidylglycerol phosphate phosphatase (n-C16:0) (EC 3.1.3.27), encoded by CFSAN001629_RS21565 or CFSAN001629_RS10570.
- CDP-1,2-dihexadecanoylglycerol + L-serine -> CMP + H+ + phosphatidylserine (dihexadecanoyl, n-C16:0) in the cytosol. Phosphatidylserine syntase (n-C16:0) (EC 2.7.8.8), encoded by CFSAN001629_RS00120.
- H+ + phosphatidylserine (dihexadecanoyl, n-C16:0) -> CO2 + phosphatidylethanolamine (dihexadecanoyl, n-C16:0) in the cytosol. Phosphatidylserine decarboxylase (n-C16:0) (EC 4.1.1.65), encoded by CFSAN001629_RS13345.
- 1-hexadecanoyl-sn-glycerol 3-phosphate + Palmitoyl-ACP (n-C16:0ACP) -> acyl carrier protein + 1,2-dihexadecanoyl-sn-glycerol 3-phosphate in the cytosol. 1-hexadecanoyl-sn-glycerol 3-phosphate O-acyltransferase (n-C16:0) (EC 2.3.1.51), encoded by CFSAN001629_RS25960.
- 1-hexadecanoyl-sn-glycerol 3-phosphate + H2O -> Glycerol 3-phosphate + H+ + Hexadecanoate (n-C16:0) in the cytosol. Lysophospholipase L1 (2-acylglycerophosphotidate, n-C16:0) (EC 3.1.1.5), encoded by CFSAN001629_RS26490.
- Glycerol 3-phosphate + cis-hexadec-9-enoyl-[acyl-carrier protein] (n-C16:1) -> 1-hexadec-9-enoyl-sn-glycerol 3-phosphate + acyl carrier protein in the cytosol. glycerol-3-phosphate acyltransferase (C16:1) (EC 2.3.1.15), encoded by CFSAN001629_RS11875 or (CFSAN001629_RS15880 and CFSAN001629_RS26145).
- 1-hexadec-9-enoyl-sn-glycerol 3-phosphate + cis-hexadec-9-enoyl-[acyl-carrier protein] (n-C16:1) -> acyl carrier protein + 1,2-dihexadec-9-enoyl-sn-glycerol 3-phosphate in the cytosol. 1-hexadec-7-enoyl-sn-glycerol 3-phosphate O-acyltransferase (n-C16:1) (EC 2.3.1.51), encoded by CFSAN001629_RS25960.
- CTP + H+ + 1,2-dihexadec-9-enoyl-sn-glycerol 3-phosphate -> CDP-1,2-dihexadec-9-enoylglycerol + Diphosphate in the cytosol. CDP-diacylglycerol synthetase (n-C16:1) (EC 2.7.7.41), encoded by CFSAN001629_RS17115 or CFSAN001629_RS25005.
- CDP-1,2-dihexadec-9-enoylglycerol + H2O -> CMP + 2 H+ + 1,2-dihexadec-9-enoyl-sn-glycerol 3-phosphate in the cytosol. CDP-Diacylglycerol pyrophostatase (n-C16:1) (EC 3.6.1.26), encoded by CFSAN001629_RS03265.
- CDP-1,2-dihexadec-9-enoylglycerol + Glycerol 3-phosphate -> CMP + H+ + Phosphatidylglycerophosphate (dihexadec-9-enoyl, n-C16:1) in the cytosol. Phosphatidylglycerol synthase (n-C16:1) (EC 2.7.8.5), encoded by CFSAN001629_RS04595 or CFSAN001629_RS17110.
- H2O + Phosphatidylglycerophosphate (dihexadec-9-enoyl, n-C16:1) -> Phosphatidylglycerol (dihexadec-9-enoyl, n-C16:1) + phosphate in the cytosol. phosphatidylglycerol phosphate phosphatase (n-C16:1) (EC 3.1.3.27), encoded by CFSAN001629_RS21565 or CFSAN001629_RS10570.
- CDP-1,2-dihexadec-9-enoylglycerol + L-serine -> CMP + H+ + phosphatidylserine (dihexadec-9-enoyl, n-C16:1) in the cytosol. Phosphatidylserine syntase (n-C16:1) (EC 2.7.8.8), encoded by CFSAN001629_RS00120.
- H+ + phosphatidylserine (dihexadec-9-enoyl, n-C16:1) -> CO2 + phosphatidylethanolamine (dihexadec-9enoyl, n-C16:1) in the cytosol. Phosphatidylserine decarboxylase (n-C16:1) (EC 4.1.1.65), encoded by CFSAN001629_RS13345.
- 1-hexadec-9-enoyl-sn-glycerol 3-phosphate + H2O -> Glycerol 3-phosphate + H+ + Hexadecenoate (n-C16:1) in the cytosol. Lysophospholipase L1 (2-acylglycerophosphotidate, n-C16:1) (EC 3.1.1.5), encoded by CFSAN001629_RS26490.
- Glycerol 3-phosphate + Octadecanoyl-ACP (n-C18:0ACP) -> 1-octadecanoyl-sn-glycerol 3-phosphate + acyl carrier protein in the cytosol. glycerol-3-phosphate acyltransferase (C18:0) (EC 2.3.1.15), encoded by CFSAN001629_RS11875 or (CFSAN001629_RS26145 and CFSAN001629_RS15880).
- 1-octadecanoyl-sn-glycerol 3-phosphate + Stearoyl-CoA (n-C18:0CoA) -> CoA + 1,2-dioctadecanoyl-sn-glycerol 3-phosphate in the cytosol. stearoyl-1-acylglycerol-3-phosphate O-acyltransferase (EC 2.3.1.51), encoded by CFSAN001629_RS25960.
- CTP + H+ + 1,2-dioctadecanoyl-sn-glycerol 3-phosphate -> CDP-1,2-dioctadecanoylglycerol + Diphosphate in the cytosol. CDP-diacylglycerol synthetase (n-C18:0) (EC 2.7.7.41), encoded by CFSAN001629_RS17115 or CFSAN001629_RS25005.
- CDP-1,2-dioctadecanoylglycerol + H2O -> CMP + 2 H+ + 1,2-dioctadecanoyl-sn-glycerol 3-phosphate in the cytosol. CDP-Diacylglycerol pyrophostatase (n-C18:0) (EC 3.6.1.26), encoded by CFSAN001629_RS03265.
- CDP-1,2-dioctadecanoylglycerol + Glycerol 3-phosphate -> CMP + H+ + Phosphatidylglycerophosphate (dioctadecanoyl, n-C18:0) in the cytosol. Phosphatidylglycerol synthase (n-C18:0) (EC 2.7.8.5), encoded by CFSAN001629_RS17110 or CFSAN001629_RS04595.
- H2O + Phosphatidylglycerophosphate (dioctadecanoyl, n-C18:0) -> Phosphatidylglycerol (dioctadecanoyl, n-C18:0) + phosphate in the cytosol. phosphatidylglycerol phosphate phosphatase (n-C18:0) (EC 3.1.3.27), encoded by CFSAN001629_RS21565 or CFSAN001629_RS10570.
- CDP-1,2-dioctadecanoylglycerol + L-serine -> CMP + H+ + phosphatidylserine (dioctadecanoyl, n-C18:0) in the cytosol. Phosphatidylserine syntase (n-C18:0) (EC 2.7.8.8), encoded by CFSAN001629_RS00120.
- H+ + phosphatidylserine (dioctadecanoyl, n-C18:0) -> CO2 + phosphatidylethanolamine (dioctadecanoyl, n-C18:0) in the cytosol. Phosphatidylserine decarboxylase (n-C18:0) (EC 4.1.1.65), encoded by CFSAN001629_RS13345.
- 1-octadecanoyl-sn-glycerol 3-phosphate + Octadecanoyl-ACP (n-C18:0ACP) -> acyl carrier protein + 1,2-dioctadecanoyl-sn-glycerol 3-phosphate in the cytosol. 1-octadecanoyl-sn-glycerol 3-phosphate O-acyltransferase (n-C18:0) (EC 2.3.1.51), encoded by CFSAN001629_RS25960.
- 1-octadecanoyl-sn-glycerol 3-phosphate + H2O -> Glycerol 3-phosphate + H+ + octadecanoate (n-C18:0) in the cytosol. Lysophospholipase L1 (2-acylglycerophosphotidate, n-C18:0) (EC 3.1.1.5), encoded by CFSAN001629_RS26490.
- Glycerol 3-phosphate + cis-octadec-11-enoyl-[acyl-carrier protein] (n-C18:1) -> 1-octadec-11-enoyl-sn-glycerol 3-phosphate + acyl carrier protein in the cytosol. glycerol-3-phosphate acyltransferase (C18:1) (EC 2.3.1.15), encoded by CFSAN001629_RS11875 or (CFSAN001629_RS26145 and CFSAN001629_RS15880).
- 1-octadec-11-enoyl-sn-glycerol 3-phosphate + cis-octadec-11-enoyl-[acyl-carrier protein] (n-C18:1) -> acyl carrier protein + 1,2-dioctadec-11-enoyl-sn-glycerol 3-phosphate in the cytosol. 1-octadec-7-enoyl-sn-glycerol 3-phosphate O-acyltransferase (n-C18:1) (EC 2.3.1.51), encoded by CFSAN001629_RS25960.
- CTP + H+ + 1,2-dioctadec-11-enoyl-sn-glycerol 3-phosphate -> CDP-1,2-dioctadec-11-enoylglycerol + Diphosphate in the cytosol. CDP-diacylglycerol synthetase (n-C18:1) (EC 2.7.7.41), encoded by CFSAN001629_RS25005 or CFSAN001629_RS17115.
- CDP-1,2-dioctadec-11-enoylglycerol + H2O -> CMP + 2 H+ + 1,2-dioctadec-11-enoyl-sn-glycerol 3-phosphate in the cytosol. CDP-Diacylglycerol pyrophostatase (n-C18:1) (EC 3.6.1.26), encoded by CFSAN001629_RS03265.
- CDP-1,2-dioctadec-11-enoylglycerol + Glycerol 3-phosphate -> CMP + H+ + Phosphatidylglycerophosphate (dioctadec-11-enoyl, n-C18:1) in the cytosol. Phosphatidylglycerol synthase (n-C18:1) (EC 2.7.8.5), encoded by CFSAN001629_RS04595 or CFSAN001629_RS17110.
- H2O + Phosphatidylglycerophosphate (dioctadec-11-enoyl, n-C18:1) -> Phosphatidylglycerol (dioctadec-11-enoyl, n-C18:1) + phosphate in the cytosol. phosphatidylglycerol phosphate phosphatase (n-C18:1) (EC 3.1.3.27), encoded by CFSAN001629_RS21565 or CFSAN001629_RS10570.
- CDP-1,2-dioctadec-11-enoylglycerol + L-serine -> CMP + H+ + phosphatidylserine (dioctadec-11-enoyl, n-C18:1) in the cytosol. Phosphatidylserine syntase (n-C18:1) (EC 2.7.8.8), encoded by CFSAN001629_RS00120.
- H+ + phosphatidylserine (dioctadec-11-enoyl, n-C18:1) -> CO2 + phosphatidylethanolamine (dioctadec-11-enoyl, n-C18:1) in the cytosol. Phosphatidylserine decarboxylase (n-C18:1) (EC 4.1.1.65), encoded by CFSAN001629_RS13345.
- 1-octadec-11-enoyl-sn-glycerol 3-phosphate + H2O -> Glycerol 3-phosphate + H+ + octadecenoate (n-C18:1) in the cytosol. Lysophospholipase L1 (2-acylglycerophosphotidate, n-C18:1) (EC 3.1.1.5), encoded by CFSAN001629_RS26490.
- fa4coa,Anteiso-C15:0 CoA Anteisopentadecanoyl-CoA + Glycerol 3-phosphate + H+ -> 1-anteisopentadecanoyl-sn-glycerol 3-phosphate (12-methyl-tetradecanoyl, anteiso-C15) + CoA in the cytosol. anteisopentadecanoyl-glycerol-3-phosphate O-acyltransferase (EC 2.3.1.15), encoded by CFSAN001629_RS11875 or (CFSAN001629_RS15880 and CFSAN001629_RS26145).
- 1-anteisopentadecanoyl-sn-glycerol 3-phosphate (12-methyl-tetradecanoyl, anteiso-C15) + fa4coa,Anteiso-C15:0 CoA Anteisopentadecanoyl-CoA -> CoA + H+ + 1,2-dianteisopentadecanoyl-sn-glycerol 3-phosphate (12-methyl-tetradecanoyl, anteiso-C15) in the cytosol. anteisopentadecanoyl-1-acylglycerol-3-phosphate O-acyltransferase (EC 2.3.1.51), encoded by CFSAN001629_RS25960.
- CTP + H+ + 1,2-dianteisopentadecanoyl-sn-glycerol 3-phosphate (12-methyl-tetradecanoyl, anteiso-C15) -> CDP-1,2-dianteisopentadecanoylglycerol (12-methyl-tetradecanoyl, anteiso-C15) + Diphosphate in the cytosol. anteisopentadecanoyl-phosphatidate cytidylyltransferase (EC 2.7.7.41), encoded by CFSAN001629_RS17115 or CFSAN001629_RS25005.
- CDP-1,2-dianteisopentadecanoylglycerol (12-methyl-tetradecanoyl, anteiso-C15) + Glycerol 3-phosphate -> CMP + H+ + Phosphatidylglycerophosphate (12-methyl-tetradecanoyl, anteiso-C15) in the cytosol. anteisopentadecanoyl-CDPdiacylglycerolsn-glycerol-3-phosphate 3-phosphatidyltransferase (EC 2.7.8.5), encoded by CFSAN001629_RS04595 or CFSAN001629_RS17110.
- H2O + Phosphatidylglycerophosphate (12-methyl-tetradecanoyl, anteiso-C15) -> Phosphatidylglycerol (12-methyl-tetradecanoyl, anteiso-C15) + phosphate in the cytosol. anteisopentadecanoyl-Phosphatidylglycerophosphate phosphohydrolase (EC 3.1.3.27), encoded by CFSAN001629_RS21565 or CFSAN001629_RS10570.
- CDP-1,2-dianteisopentadecanoylglycerol (12-methyl-tetradecanoyl, anteiso-C15) + L-serine -> CMP + H+ + Phosphatidylserine (12-methyl-tetradecanoyl, anteiso-C15) in the cytosol. anteisopentadecanoyl-CDPdiacylglycerol-serine O-phosphatidyltransferase (EC 2.7.8.8), encoded by CFSAN001629_RS00120.
- H+ + Phosphatidylserine (12-methyl-tetradecanoyl, anteiso-C15) -> CO2 + Phosphatidylethanolamine (12-methyl-tetradecanoyl, anteiso-C15) in the cytosol. anteisopentadecanoyl-phosphatidylserine decarboxylase (EC 4.1.1.65), encoded by CFSAN001629_RS13345.
- fa12coa,Anteiso-C17:0 CoA Anteisoheptadecanoyl-CoA + Glycerol 3-phosphate -> 1-anteisoheptadecanoyl-sn-glycerol 3-phosphate (14-methyl-hexadecanoyl, anteiso-C17) + CoA in the cytosol. anteisoheptadecanoyl-glycerol-3-phosphate O-acyltransferase (EC 2.3.1.15), encoded by CFSAN001629_RS11875 or (CFSAN001629_RS26145 and CFSAN001629_RS15880).
- 1-anteisoheptadecanoyl-sn-glycerol 3-phosphate (14-methyl-hexadecanoyl, anteiso-C17) + fa12coa,Anteiso-C17:0 CoA Anteisoheptadecanoyl-CoA -> CoA + 1,2-dianteisoheptadecanoyl-sn-glycerol 3-phosphate (14-methyl-hexadecanoyl, anteiso-C17) in the cytosol. anteisoheptadecanoyl-1-acylglycerol-3-phosphate O-acyltransferase (EC 2.3.1.51), encoded by CFSAN001629_RS25960.
- CTP + H+ + 1,2-dianteisoheptadecanoyl-sn-glycerol 3-phosphate (14-methyl-hexadecanoyl, anteiso-C17) -> CDP-1,2-dianteisoheptadecanoylglycerol (14-methyl-hexadecanoyl, anteiso-C17) + Diphosphate in the cytosol. anteisoheptadecanoyl-phosphatidate cytidylyltransferase (EC 2.7.7.41), encoded by CFSAN001629_RS17115 or CFSAN001629_RS25005.
- CDP-1,2-dianteisoheptadecanoylglycerol (14-methyl-hexadecanoyl, anteiso-C17) + Glycerol 3-phosphate -> CMP + H+ + Phosphatidylglycerophosphate (14-methyl-hexadecanoyl, anteiso-C17) in the cytosol. anteisoheptadecanoyl-CDPdiacylglycerolsn-glycerol-3-phosphate 3-phosphatidyltransferase (EC 2.7.8.5), encoded by CFSAN001629_RS04595 or CFSAN001629_RS17110.